One subsystem of AGORA2 Lactococcus garvieae LG9, a genome-scale metabolic model of Lactococcus garvieae LG9, version 2.01: 6 reactions and 5 genes.
Reactions are grouped by the subsystem they have in other AGORA2 strains.

- D-Erythrose 4-phosphate + Water + Nicotinamide adenine dinucleotide <=> 4-Phospho-D-erythronate + 2 proton + Nicotinamide adenine dinucleotide - reduced in the cytoplasm. Erythrose 4-phosphate dehydrogenase (EC 1.2.1.72), encoded by 1091039.4.328.peg.
- 4-Hydroxy-L-threonine + proton <=> 3-Aminopropane-1,2-diol + Carbon dioxide in the cytoplasm. 4-Hydroxy-L-threonine decarboxylase, encoded by I6G86_RS08320.
- Glyceraldehyde 3-phosphate + L-glutamine + D-ribulose 5-phosphate(2-) => L-glutamate + 3 Water + proton + hydrogenphosphate + Pyridoxal 5-phosphate in the cytoplasm. Pyridoxine biosynthesis glutamine amidotransferase (EC 2.4.2.-), no gene assigned.
- ATP + Pyridoxamine => ADP + proton + Pyridoxamine 5-phosphate in the cytoplasm. Pyridoxamine Kinase (EC 2.7.1.35), encoded by KS5_RS0106925 or WP_019299113.1.
- ATP + Pyridoxal => ADP + proton + Pyridoxal 5-phosphate in the cytoplasm. Pyridoxal Kinase (EC 2.7.1.35), encoded by 1091039.4.1294_11.peg.
- ATP + Pyridoxine => ADP + proton + Pyridoxine 5-phosphate in the cytoplasm. Pyridoxine Kinase (EC 2.7.1.35), encoded by WP_019299113.1 or KS5_RS0106925.

Genes: 1091039.4.328.peg, I6G86_RS08320, KS5_RS0106925, WP_019299113.1, 1091039.4.1294_11.peg

Subsystem: Vitamin B6 metabolism